Glycine and Serine Metabolism in an organism or community that the file does not name
Subsystem of SRR9205580.asm1 (Gibbons-Lab/2021_microbiome_course_data), a genome-scale metabolic model of an organism or community that the file does not name. It holds 11 reactions and 11 genes.
The model file names no subsystems; reactions are grouped by the subsystem or pathway that their identifiers have in BiGG, VMH, KEGG or MetaCyc, so a group may be only a fragment of its pathway.

1. 4-hydroxy-L-threonine aldolase
   4-Hydroxy-L-threonine <=> Glycolaldehyde + Glycine  (cytosol)

2. Alanine glyoxylate aminotransferase  irreversible, EC 2.6.1.44
   L-Alanine + Glyoxylate <=> Glycine + Pyruvate  (cytosol)
   Genes: k141_12_131

3. Glycine hydroxymethyltransferase, reversible, EC 2.1.2.1
   L-Serine + 5,6,7,8-Tetrahydrofolate <=> Glycine + H2O + 5,10-Methylenetetrahydrofolate  (cytosol)
   Genes: k141_34_94 or k141_46_133

4. Glycine C-acetyltransferase, EC 2.3.1.29, 2.3.1.37
   Acetyl-CoA + Glycine <=> L-2-Amino-3-oxobutanoate + CoA  (cytosol)
   Genes: k141_40_81

5. Homoserine dehydrogenase  NADH   irreversible, EC 1.1.1.3
   L-Aspartate 4-semialdehyde + H+ + NADH => L-Homoserine + NAD+  (cytosol)
   Genes: k141_46_187

6. Phosphoglycerate dehydrogenase, EC 1.1.1.95
   3-Phospho-D-glycerate + NAD+ => 3-Phosphohydroxypyruvate + H+ + NADH  (cytosol)
   Genes: k141_12_133 or k141_12_202

7. Phosphoserine transaminase, EC 2.6.1.52
   3-Phosphohydroxypyruvate + L-Glutamate => 2-Oxoglutarate + O-Phospho-L-serine  (cytosol)
   Genes: k141_12_131

8. Phosphoserine phosphatase (L-serine), EC 3.1.3.3
   H2O + O-Phospho-L-serine => Phosphate + L-Serine  (cytosol)

9. L-serine deaminase, EC 4.3.1.15, 4.3.1.17, 4.3.1.19
   L-Serine => Ammonium + Pyruvate  (cytosol)
   Genes: k141_12_2 or k141_17_17 or k141_46_160

10. D-serine deaminase, EC 4.3.1.18
   D-Serine => Ammonium + Pyruvate  (cytosol)
   Genes: k141_17_17

11. L-threonine dehydrogenase, EC 1.1.1.103
   NAD+ + L-Threonine => L-2-Amino-3-oxobutanoate + H+ + NADH  (cytosol)
   Genes: k141_27_54

Genes: k141_12_131, k141_34_94, k141_46_133, k141_40_81, k141_46_187, k141_12_133, k141_12_202, k141_17_17, k141_12_2, k141_46_160, k141_27_54